Cardiolipin Biosynthesis CL(i-13:0/a-21:0/a-21:0/24:0) (SMP0424764)

Organism: Mus musculus
Category: Metabolite Pathway / Metabolic

Description
Cardiolipin (CL) is an important component of the inner mitochondrial membrane where it constitutes about 20% of the total lipid composition. It is essential for the optimal function of numerous enzymes that are involved in mitochondrial energy metabolism (Wikipedia). Cardiolipin biosynthesis occurs mainly in the mitochondria, but there also exists an alternative synthesis route for CDP-diacylglycerol that takes place in the endoplasmic reticulum. This second route may supplement this pathway. All membrane-localized enzymes are coloured dark green in the image. First, dihydroxyacetone phosphate (or glycerone phosphate) from glycolysis is used by the cytosolic enzyme glycerol-3-phosphate dehydrogenase [NAD(+)] to synthesize sn-glycerol 3-phosphate. Second, the mitochondrial outer membrane enzyme glycerol-3-phosphate acyltransferase esterifies an acyl-group to the sn-1 position of sn-glycerol 3-phosphate to form 1-acyl-sn-glycerol 3-phosphate (lysophosphatidic acid or LPA). Third, the enzyme 1-acyl-sn-glycerol-3-phosphate acyltransferase converts LPA into phosphatidic acid (PA or 1,2-diacyl-sn-glycerol 3-phosphate) by esterifying an acyl-group to the sn-2 position of the glycerol backbone. PA is then transferred to the inner mitochondrial membrane to continue cardiolipin synthesis. Fourth, magnesium-dependent phosphatidate cytidylyltransferase catalyzes the conversion of PA into CDP-diacylglycerol. Fifth, CDP-diacylglycerol--glycerol-3-phosphate 3-phosphatidyltransferase synthesizes phosphatidylglycerophosphate (PGP). Sixth, phosphatidylglycerophosphatase and protein-tyrosine phosphatase dephosphorylates PGP to form phosphatidylglycerol (PG). Last, cardiolipin synthase catalyzes the synthesis of cardiolipin by transferring a phosphatidyl group from a second CDP-diacylglycerol to PG. It requires a divalent metal cation cofactor.

Proteins
Glycerol-3-phosphate dehydrogenase [NAD(+)], cytoplasmic (Gpd1, P13707); Glycerol-3-phosphate dehydrogenase [NAD(+)], cytoplasmic (Gpd1, Q5DTS5); 1-Acyl-sn-glycerol-3-phosphate acyltransferase epsilon (Agpat5, Q9D1E8); 1-acyl-sn-glycerol-3-phosphate acyltransferase epsilon (Agpat5, Q8CGN6); Phosphatidate cytidylyltransferase 2 (Cds2, Q99L43); Phosphatidate cytidylyltransferase 2 (Cds2, Q6NSU1); CDP-diacylglycerol--glycerol-3-phosphate 3-phosphatidyltransferase, mitochondrial (Pgs1, Q8BHF7); CDP-diacylglycerol--glycerol-3-phosphate 3-phosphatidyltransferase, mitochondrial (Pgs1, Q8R4R7); Phosphatidylglycerophosphatase and protein-tyrosine phosphatase 1 (Ptpmt1, Q66GT5); Phosphatidylglycerophosphatase and protein-tyrosine phosphatase 1 (Ptpmt1, Q9D622); Glycerol-3-phosphate acyltransferase; Cardiolipin synthase

Genes in the diagram
Gpam, Crls1

Metabolites
Anteisoheneicosanoyl-CoA; CDP-DG(i-13:0/a-21:0); Coenzyme A; Cytidine monophosphate; Cytidine triphosphate; Dihydroxyacetone phosphate; Glycerol 3-phosphate; Hydrogen Ion; Isotridecanoyl-CoA; LysoPA(i-13:0/0:0); NAD; NADH; PA(i-13:0/a-21:0); PG(16:0/16:0); PGP(i-13:0/a-21:0); Phosphate; Pyrophosphate; Water

Reactions among these elements
1. Dihydroxyacetone phosphate + NADH => Glycerol 3-phosphate + NAD; enzyme: Glycerol-3-phosphate dehydrogenase [NAD(+)], cytoplasmic (Gpd1)
2. Isotridecanoyl-CoA + Glycerol 3-phosphate => Coenzyme A + LysoPA(i-13:0/0:0); enzyme: Glycerol-3-phosphate acyltransferase
3. LysoPA(i-13:0/0:0) + Anteisoheneicosanoyl-CoA => PA(i-13:0/a-21:0) + Coenzyme A; enzyme: 1-Acyl-sn-glycerol-3-phosphate acyltransferase epsilon
4. Cytidine triphosphate + PA(i-13:0/a-21:0) => Pyrophosphate + CDP-DG(i-13:0/a-21:0); enzyme: Phosphatidate cytidylyltransferase 2
5. CDP-DG(i-13:0/a-21:0) + Glycerol 3-phosphate => PGP(i-13:0/a-21:0) + Cytidine monophosphate; enzyme: CDP-diacylglycerol--glycerol-3-phosphate 3-phosphatidyltransferase, mitochondrial

References
PMID 3027100, PMID 3755721, PMID 3015943, PMID 1721057, PMID 16682971, PMID 16141072